De Novo Triacylglycerol Biosynthesis TG(i-20:0/16:0/a-25:0) (PW149224)

Organism: Mus musculus
Category: Metabolic
Propagated by homology from PW040903

Summary
A triglyceride (TG, triacylglycerol, TAG, or triacylglyceride) is an ester derived from glycerol and three fatty acids. Triglycerides are the main constituents of body fat in humans and other animals, as well as vegetable fat. They are also present in the blood to enable the bidirectional transference of adipose fat and blood glucose from the liver, and are a major component of human skin oils. (Wikipedia) De novo biosynthesis of triglycerides is also known as the phosphatidic acid pathway, and it is mainly associated with the liver and adipose tissue. All membrane-localized enzymes are coloured dark green in the image. First, dihydroxyacetone phosphate (or glycerone phosphate) from glycolysis is used by the cytosolic enzyme glycerol-3-phosphate dehydrogenase [NAD(+)] to synthesize sn-glycerol 3-phosphate. Second, the mitochondrial outer membrane enzyme glycerol-3-phosphate acyltransferase esterifies an acyl-group to the sn-1 position of sn-glycerol 3-phosphate to form 1-acyl-sn-glycerol 3-phosphate (lysophosphatidic acid or LPA). The next three steps are localized to the endoplasmic reticulum membrane. The enzyme 1-acyl-sn-glycerol-3-phosphate acyltransferase converts LPA into phosphatidic acid (1,2-diacyl-sn-glycerol 3-phosphate) by esterifying an acyl-group to the sn-2 position of the glycerol backbone. Next, magnesium-dependent phosphatidate phosphatase catalyzes the conversion of phosphatidic acid into diacylglycerol. Last, the enzyme diacylglycerol O-acyltransferase synthesizes triacylglycerol from diacylglycerol and a fatty acyl-CoA.

Reactions among these elements
1. PA(i-20:0/16:0) + Water => DG(i-20:0/16:0/0:0) + Phosphate; enzyme: Phosphatidate phosphatase (Lpin1)
2. DG(i-20:0/16:0/0:0) + Anteisopentacosanoyl-CoA => TG(i-20:0/16:0/a-25:0) + Coenzyme A; enzyme: Diacylglycerol O-acyltransferase
3. Dihydroxyacetone phosphate + NADH => Glycerol 3-phosphate + NAD; enzyme: Glycerol-3-phosphate dehydrogenase [NAD(+)], cytoplasmic (Gpd1)
4. Isoeicosanoyl-CoA + Glycerol 3-phosphate => Coenzyme A + LysoPA(i-20:0/0:0); enzyme: Glycerol-3-phosphate acyltransferase (Gpam)

Proteins
Glycerol-3-phosphate dehydrogenase [NAD(+)], cytoplasmic (Gpd1, P13707)

Metabolites
Anteisopentacosanoyl-CoA; Coenzyme A; DG(i-20:0/16:0/0:0); Dihydroxyacetone phosphate; Glycerol 3-phosphate; Hydrogen Ion; Isoeicosanoyl-CoA; LysoPA(i-20:0/0:0); NAD; NADH; PA(i-20:0/16:0); Phosphate; TG(i-20:0/16:0/a-25:0); Water